Ascorbate and aldarate metabolism in Clostridium thermocellum (strain ATCC 27405 / DSM 1237)
Subsystem of Path2Models BMID000000141509, a genome-scale metabolic model of Clostridium thermocellum (strain ATCC 27405 / DSM 1237). It holds 3 reactions and 4 genes.
The model assigns no subsystems; reactions are grouped by the KEGG pathway of their KEGG reaction, so a group may be only a fragment of its pathway. Arrows are two-way because the pipeline did not curate directions.

reaction | equation | compartment | EC | gene rule | PMID
2,5-dioxopentanoate:NADP+ 5-oxidoreductase | H2O + NADP(+) + 2,5-dioxopentanoate <-> 2 H(+) + 2-oxoglutarate + NADPH | intracellular | 1.2.1.-, 1.2.1.26, 1.2.1.3 | CTHE_RS11640 [Cthe_2238] | -
UDP-glucose:NAD+ 6-oxidoreductase | H2O + UDP-D-glucose(2-) + 2 NAD(+) <-> 3 H(+) + 2 NADH(2-) + UDP-alpha-D-glucuronate(3-) | intracellular | 1.1.1.22 | CTHE_RS07025 [Cthe_1352] or MetaCyc_GIW8_2411_MONOMER or MetaCyc_GIW8_1408_MONOMER | -
D-Glucuronolactone:NAD+ oxidoreductase | 3 H(+) + NADH(2-) + D-glucarate <-> D-glucurono-6,3-lactone + 2 H2O + NAD(+) | intracellular | 1.2.1.3 | CTHE_RS11640 [Cthe_2238] | -